# Aminoacyl-tRNA biosynthesis - Saccharolobus sp. E5-1-F
KEGG pathway sule00970
Organism: Saccharolobus sp. E5-1-F (Prokaryotes > Archaea > Thermoproteota > Saccharolobus)
Derived from the reference map by orthology, which does not show that the pathway is active here.
Class: Genetic Information Processing > Translation

Reactions
L-Tyrosine => L-Tyrosyl-tRNA(Tyr). ATP + L-Tyrosine + tRNA(Tyr) <=> AMP + Diphosphate + L-Tyrosyl-tRNA(Tyr) (R02918, EC 6.1.1.1). Catalysed by tyrosyl-tRNA synthetase: GFS03_11170.
L-Alanine => L-Alanyl-tRNA. ATP + L-Alanine + tRNA(Ala) <=> AMP + Diphosphate + L-Alanyl-tRNA (R03038, EC 6.1.1.7). Catalysed by alanyl-tRNA synthetase: GFS03_03770, GFS03_09895.
L-Arginine => L-Arginyl-tRNA(Arg). ATP + L-Arginine + tRNA(Arg) <=> AMP + Diphosphate + L-Arginyl-tRNA(Arg) (R03646, EC 6.1.1.19). Catalysed by arginyl-tRNA synthetase: GFS03_07575.
L-Aspartate => L-Aspartyl-tRNA(Asn). ATP + L-Aspartate + tRNA(Asn) <=> AMP + Diphosphate + L-Aspartyl-tRNA(Asn) (R03647, EC 6.1.1.23). Catalysed by nondiscriminating aspartyl-tRNA synthetase: aspS (GFS03_10765).
L-Asparaginyl-tRNA(Asn) => L-Aspartyl-tRNA(Asn). L-Asparaginyl-tRNA(Asn) + L-Glutamate + Orthophosphate + ADP <=> L-Aspartyl-tRNA(Asn) + L-Glutamine + ATP + H2O (R04212, EC 6.3.5.6). Catalysed by aspartyl-tRNA(Asn)/glutamyl-tRNA(Gln) amidotransferase subunit A: GFS03_05115, gatA (GFS03_07125), GFS03_07695; aspartyl-tRNA(Asn)/glutamyl-tRNA(Gln) amidotransferase subunit B: gatB (GFS03_10445); aspartyl-tRNA(Asn)/glutamyl-tRNA(Gln) amidotransferase subunit C: gatC (GFS03_07120).
L-Cysteine => L-Cysteinyl-tRNA(Cys). ATP + L-Cysteine + tRNA(Cys) <=> AMP + Diphosphate + L-Cysteinyl-tRNA(Cys) (R03650, EC 6.1.1.16). Catalysed by cysteinyl-tRNA synthetase: GFS03_02000.
Glutaminyl-tRNA => L-Glutamyl-tRNA(Gln). Glutaminyl-tRNA + L-Glutamate + Orthophosphate + ADP <=> L-Glutamyl-tRNA(Gln) + L-Glutamine + ATP + H2O (R03905, EC 6.3.5.7). Catalysed by aspartyl-tRNA(Asn)/glutamyl-tRNA(Gln) amidotransferase subunit A: GFS03_05115, gatA, GFS03_07695; aspartyl-tRNA(Asn)/glutamyl-tRNA(Gln) amidotransferase subunit B: gatB; aspartyl-tRNA(Asn)/glutamyl-tRNA(Gln) amidotransferase subunit C: gatC; glutamyl-tRNA(Gln) amidotransferase subunit E: gatE (GFS03_07230); glutamyl-tRNA(Gln) amidotransferase subunit D: gatD (GFS03_07225).
Glycine => Glycyl-tRNA(Gly). ATP + Glycine + tRNA(Gly) <=> AMP + Diphosphate + Glycyl-tRNA(Gly) (R03654, EC 6.1.1.14). Catalysed by glycyl-tRNA synthetase: glyS (GFS03_09355).
L-Histidine => L-Histidyl-tRNA(His). ATP + L-Histidine + tRNA(His) <=> AMP + Diphosphate + L-Histidyl-tRNA(His) (R03655, EC 6.1.1.21). Catalysed by histidyl-tRNA synthetase: GFS03_10200.
L-Isoleucine => L-Isoleucyl-tRNA(Ile). ATP + L-Isoleucine + tRNA(Ile) <=> AMP + Diphosphate + L-Isoleucyl-tRNA(Ile) (R03656, EC 6.1.1.5). Catalysed by isoleucyl-tRNA synthetase: GFS03_07960.
L-Leucine => L-Leucyl-tRNA. ATP + L-Leucine + tRNA(Leu) <=> AMP + Diphosphate + L-Leucyl-tRNA (R03657, EC 6.1.1.4). Catalysed by leucyl-tRNA synthetase: leuS (GFS03_08775), leuS (GFS03_09065).
L-Lysine => L-Lysyl-tRNA. ATP + L-Lysine + tRNA(Lys) <=> AMP + Diphosphate + L-Lysyl-tRNA (R03658, EC 6.1.1.6). Catalysed by lysyl-tRNA synthetase, class II: lysS (GFS03_11125).
L-Methionine => L-Methionyl-tRNA. ATP + L-Methionine + tRNA(Met) <=> AMP + Diphosphate + L-Methionyl-tRNA (R03659, EC 6.1.1.10). Catalysed by methionyl-tRNA synthetase: GFS03_08915.
L-Phenylalanine => L-Phenylalanyl-tRNA(Phe). ATP + L-Phenylalanine + tRNA(Phe) <=> AMP + Diphosphate + L-Phenylalanyl-tRNA(Phe) (R03660, EC 6.1.1.20). Catalysed by phenylalanyl-tRNA synthetase alpha chain: GFS03_11070; phenylalanyl-tRNA synthetase beta chain: GFS03_11065.
L-Proline => L-Prolyl-tRNA(Pro). ATP + L-Proline + tRNA(Pro) <=> AMP + Diphosphate + L-Prolyl-tRNA(Pro) (R03661, EC 6.1.1.15). Catalysed by prolyl-tRNA synthetase: GFS03_08870.
L-Serine => L-Seryl-tRNA(Ser). ATP + L-Serine + tRNA(Ser) <=> AMP + Diphosphate + L-Seryl-tRNA(Ser) (R03662, EC 6.1.1.11). Catalysed by seryl-tRNA synthetase: serS (GFS03_08715).
L-Threonine => L-Threonyl-tRNA(Thr). ATP + L-Threonine + tRNA(Thr) <=> AMP + Diphosphate + L-Threonyl-tRNA(Thr) (R03663, EC 6.1.1.3). Catalysed by threonyl-tRNA synthetase: GFS03_02920.
L-Tryptophan => L-Tryptophanyl-tRNA(Trp). ATP + L-Tryptophan + tRNA(Trp) <=> AMP + Diphosphate + L-Tryptophanyl-tRNA(Trp) (R03664, EC 6.1.1.2). Catalysed by tryptophanyl-tRNA synthetase: GFS03_09290.
L-Valine => L-Valyl-tRNA(Val). ATP + L-Valine + tRNA(Val) <=> AMP + Diphosphate + L-Valyl-tRNA(Val) (R03665, EC 6.1.1.9). Catalysed by valyl-tRNA synthetase: GFS03_07410.
L-Aspartate => L-Aspartyl-tRNA(Asp). tRNA(Asp) + L-Aspartate + ATP <=> L-Aspartyl-tRNA(Asp) + Diphosphate + AMP (R05577, EC 6.1.1.23). Catalysed by nondiscriminating aspartyl-tRNA synthetase: aspS.
L-Glutamate => L-Glutamyl-tRNA(Glu). tRNA(Glu) + L-Glutamate + ATP <=> L-Glutamyl-tRNA(Glu) + Diphosphate + AMP (R05578, EC 6.1.1.17). Catalysed by glutamyl-tRNA synthetase: GFS03_11110.
L-Serine => L-Seryl-tRNA(Sec). ATP + L-Serine + tRNA(Sec) <=> AMP + Diphosphate + L-Seryl-tRNA(Sec) (R08218, EC 6.1.1.11). Catalysed by seryl-tRNA synthetase: serS.

Other genes on the map
GFS03_06640: tRNA-Ala [K14218]
GFS03_09640: tRNA-Ala [K14218]
GFS03_10325: tRNA-Ala [K14218]
GFS03_10150: tRNA-Arg [K14219]
GFS03_09905: tRNA-Arg [K14219]
GFS03_08950: tRNA-Arg [K14219]
GFS03_07580: tRNA-Arg [K14219]
GFS03_09625: tRNA-Gly [K14225]
GFS03_09325: tRNA-Gly [K14225]
GFS03_10575: tRNA-His [K14226]
GFS03_07805: tRNA-Leu [K14228]
GFS03_07595: tRNA-Leu [K14228]
GFS03_08130: tRNA-Phe [K14231]
GFS03_09660: tRNA-Pro [K14232]
GFS03_11270: tRNA-Pro [K14232]
GFS03_00185: tRNA-Thr [K14234]
GFS03_07720: tRNA-Val [K14237]
GFS03_10920: tRNA-Val [K14237]
GFS03_10270: tRNA-Val [K14237]
